A KEGG organism pathway
Organism: Staphylococcus aureus subsp. aureus Mu3 (MRSA/hetero-VISA) (Prokaryotes > Bacteria > Bacilli > Staphylococcus)
The steps and any description are KEGG's general ones. This genome's genes are matched to them by orthology.

[Reactions]
* L-Leucine <=> 4-Methyl-2-oxopentanoate. L-Leucine + 2-Oxoglutarate <=> 4-Methyl-2-oxopentanoate + L-Glutamate (R01090, EC 2.6.1.42). Catalysed by branched-chain amino acid aminotransferase: ilvE (SAHV_0552).
* 4-Methyl-2-oxopentanoate + Thiamin diphosphate => 3-Methyl-1-hydroxybutyl-ThPP. 4-Methyl-2-oxopentanoate + Thiamin diphosphate <=> 3-Methyl-1-hydroxybutyl-ThPP + CO2 (R07601, EC 1.2.4.4). Catalysed by 2-oxoisovalerate dehydrogenase E1 component subunit alpha: bfmBAA (SAHV_1505); 2-oxoisovalerate dehydrogenase E1 component subunit beta: bfmBAB (SAHV_1504).
* 3-Methyl-1-hydroxybutyl-ThPP + Enzyme N6-(lipoyl)lysine <=> [Dihydrolipoyllysine-residue (2-methylpropanoyl)transferase] S-(3-methylbutanoyl)dihydrolipoyllysine + Thiamin diphosphate (R07602, EC 1.2.4.4). Catalysed by 2-oxoisovalerate dehydrogenase E1 component subunit alpha: bfmBAA; 2-oxoisovalerate dehydrogenase E1 component subunit beta: bfmBAB.
* [Dihydrolipoyllysine-residue (2-methylpropanoyl)transferase] S-(3-methylbutanoyl)dihydrolipoyllysine => 3-Methylbutanoyl-CoA + Enzyme N6-(dihydrolipoyl)lysine. 3-Methylbutanoyl-CoA + Enzyme N6-(dihydrolipoyl)lysine <=> CoA + [Dihydrolipoyllysine-residue (2-methylpropanoyl)transferase] S-(3-methylbutanoyl)dihydrolipoyllysine (R04097, EC 2.3.1.168). Catalysed by 2-oxoisovalerate dehydrogenase E2 component (dihydrolipoyl transacylase): bmfBB (SAHV_1503).
* Enzyme N6-(dihydrolipoyl)lysine => Enzyme N6-(lipoyl)lysine. Enzyme N6-(dihydrolipoyl)lysine + NAD+ <=> Enzyme N6-(lipoyl)lysine + NADH + H+ (R07618, EC 1.8.1.4). Catalysed by dihydrolipoyl dehydrogenase: SAHV_1506, pdhD (SAHV_1088).
* 3-Methyl-2-oxobutanoic acid + Thiamin diphosphate => 2-Methyl-1-hydroxypropyl-ThPP. 3-Methyl-2-oxobutanoic acid + Thiamin diphosphate <=> 2-Methyl-1-hydroxypropyl-ThPP + CO2 (R07599, EC 1.2.4.4). Catalysed by 2-oxoisovalerate dehydrogenase E1 component subunit alpha: bfmBAA; 2-oxoisovalerate dehydrogenase E1 component subunit beta: bfmBAB.
* 2-Methyl-1-hydroxypropyl-ThPP + Enzyme N6-(lipoyl)lysine <=> [Dihydrolipoyllysine-residue (2-methylpropanoyl)transferase] S-(2-methylpropanoyl)dihydrolipoyllysine + Thiamin diphosphate (R07600, EC 1.2.4.4). Catalysed by 2-oxoisovalerate dehydrogenase E1 component subunit alpha: bfmBAA; 2-oxoisovalerate dehydrogenase E1 component subunit beta: bfmBAB.
* (S)-3-Methyl-2-oxopentanoic acid + Thiamin diphosphate => 2-Methyl-1-hydroxybutyl-ThPP. (S)-3-Methyl-2-oxopentanoic acid + Thiamin diphosphate <=> 2-Methyl-1-hydroxybutyl-ThPP + CO2 (R07603, EC 1.2.4.4). Catalysed by 2-oxoisovalerate dehydrogenase E1 component subunit alpha: bfmBAA; 2-oxoisovalerate dehydrogenase E1 component subunit beta: bfmBAB.
* Enzyme N6-(lipoyl)lysine + 2-Methyl-1-hydroxybutyl-ThPP => [Dihydrolipoyllysine-residue (2-methylpropanoyl)transferase] S-(2-methylbutanoyl)dihydrolipoyllysine + Thiamin diphosphate. 2-Methyl-1-hydroxybutyl-ThPP + Enzyme N6-(lipoyl)lysine <=> [Dihydrolipoyllysine-residue (2-methylpropanoyl)transferase] S-(2-methylbutanoyl)dihydrolipoyllysine + Thiamin diphosphate (R07604, EC 1.2.4.4). Catalysed by 2-oxoisovalerate dehydrogenase E1 component subunit alpha: bfmBAA; 2-oxoisovalerate dehydrogenase E1 component subunit beta: bfmBAB.
* [Dihydrolipoyllysine-residue (2-methylpropanoyl)transferase] S-(2-methylbutanoyl)dihydrolipoyllysine => (S)-2-Methylbutanoyl-CoA + Enzyme N6-(dihydrolipoyl)lysine. (S)-2-Methylbutanoyl-CoA + Enzyme N6-(dihydrolipoyl)lysine <=> CoA + [Dihydrolipoyllysine-residue (2-methylpropanoyl)transferase] S-(2-methylbutanoyl)dihydrolipoyllysine (R03174, EC 2.3.1.168). Catalysed by 2-oxoisovalerate dehydrogenase E2 component (dihydrolipoyl transacylase): bmfBB.
* 2-Methylacetoacetyl-CoA => Propanoyl-CoA + Acetyl-CoA. Propanoyl-CoA + Acetyl-CoA <=> CoA + 2-Methylacetoacetyl-CoA (R00927, EC 2.3.1.16). Catalysed by acetyl-CoA acyltransferase: SAHV_0230.
* Acetyl-CoA <=> Acetoacetyl-CoA. 2 Acetyl-CoA <=> CoA + Acetoacetyl-CoA (R00238, EC 2.3.1.16, 2.3.1.9). Catalysed by acetyl-CoA C-acetyltransferase: SAHV_0351, vraB (SAHV_0574); acetyl-CoA acyltransferase: SAHV_0230.
* Acetyl-CoA + Acetoacetyl-CoA => (S)-3-Hydroxy-3-methylglutaryl-CoA. (S)-3-Hydroxy-3-methylglutaryl-CoA + CoA <=> Acetyl-CoA + H2O + Acetoacetyl-CoA (R01978, EC 2.3.3.10). Catalysed by hydroxymethylglutaryl-CoA synthase: mvaS (SAHV_2530).
* [Dihydrolipoyllysine-residue (2-methylpropanoyl)transferase] S-(2-methylpropanoyl)dihydrolipoyllysine => 2-Methylpropanoyl-CoA + Enzyme N6-(dihydrolipoyl)lysine. 2-Methylpropanoyl-CoA + Enzyme N6-(dihydrolipoyl)lysine <=> CoA + [Dihydrolipoyllysine-residue (2-methylpropanoyl)transferase] S-(2-methylpropanoyl)dihydrolipoyllysine (R02662, EC 2.3.1.168). Catalysed by 2-oxoisovalerate dehydrogenase E2 component (dihydrolipoyl transacylase): bmfBB.
* (S)-Methylmalonate semialdehyde => Methylmalonate. (S)-Methylmalonate semialdehyde + NAD+ + H2O <=> Methylmalonate + NADH + H+ (R03869, EC 1.2.1.3). Catalysed by aldehyde dehydrogenase (NAD+): aldA (SAHV_0166), SAHV_2106.
* L-Valine <=> 3-Methyl-2-oxobutanoic acid. L-Valine + 2-Oxoglutarate <=> 3-Methyl-2-oxobutanoic acid + L-Glutamate (R01214, EC 2.6.1.42). Catalysed by branched-chain amino acid aminotransferase: ilvE.
* L-Isoleucine <=> (S)-3-Methyl-2-oxopentanoic acid. L-Isoleucine + 2-Oxoglutarate <=> (S)-3-Methyl-2-oxopentanoic acid + L-Glutamate (R02199, EC 2.6.1.42). Catalysed by branched-chain amino acid aminotransferase: ilvE.

This pathway is Valine, leucine and isoleucine degradation - Staphylococcus aureus subsp. aureus Mu3 (MRSA/hetero-VISA).
KEGG pathway saw00280
Class: Metabolism > Amino acid metabolism
